Cardiolipin Biosynthesis CL(15:0/18:2(9Z,11Z)/i-20:0/a-25:0) (SMP0222005)

Organism: Homo sapiens
Category: Metabolite Pathway / Metabolic

Description:
Cardiolipin (CL) is an important component of the inner mitochondrial membrane where it constitutes about 20% of the total lipid composition. It is essential for the optimal function of numerous enzymes that are involved in mitochondrial energy metabolism (Wikipedia). Cardiolipin biosynthesis occurs mainly in the mitochondria, but there also exists an alternative synthesis route for CDP-diacylglycerol that takes place in the endoplasmic reticulum. This second route may supplement this pathway. All membrane-localized enzymes are coloured dark green in the image. First, dihydroxyacetone phosphate (or glycerone phosphate) from glycolysis is used by the cytosolic enzyme glycerol-3-phosphate dehydrogenase [NAD(+)] to synthesize sn-glycerol 3-phosphate. Second, the mitochondrial outer membrane enzyme glycerol-3-phosphate acyltransferase esterifies an acyl-group to the sn-1 position of sn-glycerol 3-phosphate to form 1-acyl-sn-glycerol 3-phosphate (lysophosphatidic acid or LPA). Third, the enzyme 1-acyl-sn-glycerol-3-phosphate acyltransferase converts LPA into phosphatidic acid (PA or 1,2-diacyl-sn-glycerol 3-phosphate) by esterifying an acyl-group to the sn-2 position of the glycerol backbone. PA is then transferred to the inner mitochondrial membrane to continue cardiolipin synthesis. Fourth, magnesium-dependent phosphatidate cytidylyltransferase catalyzes the conversion of PA into CDP-diacylglycerol. Fifth, CDP-diacylglycerol--glycerol-3-phosphate 3-phosphatidyltransferase synthesizes phosphatidylglycerophosphate (PGP). Sixth, phosphatidylglycerophosphatase and protein-tyrosine phosphatase dephosphorylates PGP to form phosphatidylglycerol (PG). Last, cardiolipin synthase catalyzes the synthesis of cardiolipin by transferring a phosphatidyl group from a second CDP-diacylglycerol to PG. It requires a divalent metal cation cofactor.

Proteins:
Glycerol-3-phosphate dehydrogenase [NAD(+)], cytoplasmic (GPD1, P21695); 1-Acyl-sn-glycerol-3-phosphate acyltransferase epsilon (AGPAT5, Q9NUQ2); Phosphatidate cytidylyltransferase 2 (CDS2, O95674); CDP-diacylglycerol--glycerol-3-phosphate 3-phosphatidyltransferase, mitochondrial (PGS1, Q32NB8); Phosphatidylglycerophosphatase and protein-tyrosine phosphatase 1 (PTPMT1, Q8WUK0); Cardiolipin synthase (CRLS1, Q9UJA2); Glycerol-3-phosphate acyltransferase

Genes in the diagram:
GPAM

Metabolites:
CDP-DG(15:0/15:0); Coenzyme A; Cytidine monophosphate; Cytidine triphosphate; Dihydroxyacetone phosphate; Glycerol 3-phosphate; Hydrogen Ion; LysoPA(15:0/0:0); NAD; NADH; Oleoyl-CoA; PA(15:0/15:0); PG(16:0/16:0); PGP(15:0/15:0); Phosphate; Pyrophosphate; Tetradecanoyl-CoA ; Water

Reactions among these elements:
1. Dihydroxyacetone phosphate + NADH => Glycerol 3-phosphate + NAD; catalyst: Glycerol-3-phosphate dehydrogenase [NAD(+)], cytoplasmic (GPD1)
2. CDP-DG(15:0/15:0) + Glycerol 3-phosphate => PGP(15:0/15:0) + Cytidine monophosphate; catalyst: CDP-diacylglycerol--glycerol-3-phosphate 3-phosphatidyltransferase, mitochondrial

References:
PMID 16678169, PMID 21173190, PMID 22409430, PMID 18238778, PMID 16460752, PMID 24549054, PMID 7772607, PMID 14702039, PMID 17974005